One subsystem of Path2Models BMID000000141386, a genome-scale metabolic model of Sulfolobus tokodaii (strain DSM 16993 / JCM 10545 / NBRC 100140 / 7): 8 reactions and 8 genes.
The model assigns no subsystems; reactions are grouped by the KEGG pathway of their KEGG reaction, so a group may be only a fragment of its pathway. Arrows are two-way because the pipeline did not curate directions.

1. Phenylacetate:CoA ligase, EC 6.2.1.-, 6.2.1.30
   diphosphate(3-) + AMP + phenylacetyl-CoA(4-) ⇌ CoA + ATP + phenylacetate  (intracellular)
   Genes: STK_RS13320
   KEGG R02539

2. R09840, EC 3.1.2.-
   H2O + phenylacetyl-CoA(4-) ⇌ H(+) + CoA + phenylacetate  (intracellular)
   Genes: STK_RS00335
   KEGG R09840

3. L-Phenylalanine:2-oxoglutarate aminotransferase, EC 2.6.1.1, 2.6.1.24, 2.6.1.42, 2.6.1.5, 2.6.1.57, 2.6.1.58, 2.6.1.60, 2.6.1.7, 2.6.1.9
   2-oxoglutarate + L-phenylalanine ⇌ keto-phenylpyruvate + L-glutamate  (intracellular)
   Genes: STK_RS00900 or hisC or STK_RS06780
   KEGG R00694

4. L-phenylalanine:NAD+ oxidoreductase (deaminating), EC 1.4.1.20, 1.4.1.9
   H2O + NAD(+) + L-phenylalanine ⇌ H(+) + NADH(2-) + NH4(+) + keto-phenylpyruvate  (intracellular)
   Genes: STK_RS00900 or STK_RS06780 or hisC
   KEGG R00688

5. (S)-3-hydroxyacyl-CoA:NAD+ oxidoreductase, EC 1.1.1.157, 1.1.1.35
   H(+) + NADH(2-) + 3-oxoadipyl-CoA(5-) ⇌ 3-hydroxyadipyl-CoA + NAD(+)  (intracellular)
   Genes: STK_RS11600
   KEGG R06941

6. L-Phenylalanine:oxygen oxidoreductase (deaminating), EC 1.4.3.2
   H2O + dioxygen + L-phenylalanine ⇌ NH4(+) + keto-phenylpyruvate + hydrogen peroxide  (intracellular)
   Genes: STK_RS00900 or STK_RS06780 or hisC
   KEGG R00689

7. L-phenylalanine:pyruvate aminotransferase, EC 2.6.1.58
   pyruvate + L-phenylalanine ⇌ keto-phenylpyruvate + L-alanine zwitterion  (intracellular)
   Genes: STK_RS00900 or STK_RS06780 or hisC
   KEGG R00692

8. Succinyl-CoA:acetyl-CoA C-acyltransferase, EC 2.3.1.-, 2.3.1.16, 2.3.1.174
   CoA + 3-oxoadipyl-CoA(5-) ⇌ acetyl-CoA(4-) + succinyl-CoA(5-)  (intracellular)
   Genes: STK_RS00505 or STK_RS07570
   KEGG R00829

Subsystem: Phenylalanine metabolism